AGORA2 Enterococcus faecalis E1Sol: O-glycan degradation
Organism: Enterococcus faecalis E1Sol
5 reactions and 7 genes.

reaction | equation | compartment | EC | gene rule | PMID
GD1BS: GD1b synthase | CMP-N-acetyl-beta-neuraminate(2-) + ganglioside GM1 ⇌ CMP + GD1b + H+ | cytosol | - | EFJG_RS11185 | -
GD2S: GD2 synthase | N-Acetyl-D-galactosaminyl-1,4-beta-N-acetylneuraminyl-2,3-alpha-D- galactosyl-1,4-beta-D-glucosylceramide + CMP-N-acetyl-beta-neuraminate(2-) ⇌ CMP + GD2 + H+ | cytosol | - | EFJG_RS11185 | -
GQ1S: GQ1 synthase | CMP-N-acetyl-beta-neuraminate(2-) + GT1a ⇌ CMP + GQ1 + H+ | cytosol | - | EFJG_RS11185 | -
GT1BS: GT1b synthase | CMP-N-acetyl-beta-neuraminate(2-) + N-acetylneuraminosyl-D-galactosyl-N-acetyl-D-galactosaminyl-(N-acetylneuraminosyl)-D-galactosyl-D-glucosylceramide dianion ⇌ CMP + GT1b + H+ | cytosol | - | EFJG_RS11185 | -
NEU23: Sialidase, Cytosol (Neu2) | GT1b + H2O → N-acetylneuraminate + GD1b | cytosol | - | EFJG_RS17590 or EFJG_RS19005 or EFJG_RS19030 or WP_033623956.1 or EFJG_RS06720 or EFJG_RS11370 | -